Glyoxylate and dicarboxylate metabolism in an organism or community that the file does not name
Subsystem of 699035.5.PATRIC.KEGGprot.bhi (csbl/cdifficile_diet_interactions), a genome-scale metabolic model of an organism or community that the file does not name. It holds 9 reactions and 20 genes.
The model file names no subsystems; reactions are grouped by the subsystem or pathway that their identifiers have in BiGG, VMH, KEGG or MetaCyc, so a group may be only a fragment of its pathway.
Identifiers like cdc:CD196_2412 are KEGG genes, often of other species, which seem to stand in for this genome's matching genes.

1. Phosphoglycolate Phosphatase, Glyoxysomal, EC 3.1.3.18
   2-Phosphoglycolate + H2O -> Glycolate + Phosphate  (cytosol)
   Genes: cdc:CD196_2412 or cdc:CD196_3397

2. (S)-2-Hydroxy-Acid Oxidase, EC 1.1.3.15
   O2 + Glycolate -> H2O2 + Glyoxalate  (cytosol)
   Genes: cdf:CD630_11730 or drt:Dret_2012 or bts:Btus_1991

3. 2-Keto-4-Hydroxyglutaric Aldolase, EC 4.1.3.16, 4.1.3.42
   4-Hydroxy-2-oxoglutarate <-> Pyruvate + Glyoxalate  (cytosol)
   Genes: cdc:CD196_3441

4. Nad+ Oxidoreductase, EC 1.17.1.9, 1.2.1.2
   NAD + Formate -> NADH + CO2  (cytosol)
   Genes: soh:D1869_01445 or colw:A3Q33_18170 or pab:PAB2442 or laqu:R2C4_16760 or tos:Theos_1375

5. Aminomethyltransferase, EC 1.4.4.2, 1.8.1.4, 2.1.2.10
   Glycine + Tetrahydrofolate + NAD <-> 5-10-Methylenetetrahydrofolate + NADH + CO2 + NH3  (cytosol)
   Genes: cdf:CD630_07290 or cdf:CD630_16570 or dsl:Dacsa_3563 or cdc:CD196_0040 or cdc:CD196_0669 or cdc:CD196_1581

6. CAT, EC 1.11.1.21, 1.11.1.6
   2 H2O2 -> 2 H2O + O2  (cytosol)
   Genes: rsa:RSal33209_0845

7. (2S)-ethylmalonyl-CoA epimerase, EC 5.1.99.1
   Ethylmalonyl-CoA <-> (2R)-ethylmalonyl-CoA  (cytosol)
   Genes: panc:E2636_18795

8. (R)-Glycerate:NADP+ oxidoreductase, EC 1.1.1.60
   NADP + Glycerate <-> NADPH + H+ + Tartronate semialdehyde  (cytosol)
   Genes: cdc:CD196_2655

9. 2-Hydroxy-3-Oxopropionate Reductase, EC 1.1.1.60
   NAD + Glycerate <-> NADH + H+ + Tartronate semialdehyde  (cytosol)
   Genes: cdc:CD196_2655